Polyketide sugar unit biosynthesis - Arthrobacter sp. TES
KEGG pathway artt00523
Organism: Arthrobacter sp. TES (Prokaryotes > Bacteria > Actinomycetota > Arthrobacter)
Projected from a reference pathway through KEGG orthologs, so not all of it need apply to this organism.
Only part of this genome's gene assignments is listed here.
Class: Metabolism > Metabolism of terpenoids and polyketides

dTDP-L-Rha biosynthesis, Glc-1P => dTDP-L-Rha (module M00793, complete in this genome):
Step 1: D-Glucose 1-phosphate => dTDP-glucose. dTTP + D-Glucose 1-phosphate <=> Diphosphate + dTDP-glucose (R02328, EC 2.7.7.24). Catalysed by glucose-1-phosphate thymidylyltransferase: rfbA (IG195_17335).
Step 2: dTDP-glucose => dTDP-4-oxo-6-deoxy-D-glucose. dTDP-glucose <=> dTDP-4-oxo-6-deoxy-D-glucose + H2O (R06513, EC 4.2.1.46). Catalysed by dTDP-glucose 4,6-dehydratase: rfbB (IG195_17340).
Step 3: dTDP-4-oxo-6-deoxy-D-glucose => dTDP-4-dehydro-beta-L-rhamnose. Reaction R06514.
Step 4: dTDP-4-dehydro-beta-L-rhamnose => dTDP-L-rhamnose. Reaction R02777.

Modules complete in this genome:
- dTDP-L-Rha biosynthesis, Glc-1P => dTDP-L-Rha (M00793)
